De Novo Triacylglycerol Biosynthesis TG(18:2(9Z,12Z)/20:0/20:3(5Z,8Z,11Z)) (SMP0066707, PW067717)

Organism: Mus musculus
Category: Metabolite Pathway / Metabolic

Description
A triglyceride (TG, triacylglycerol, TAG, or triacylglyceride) is an ester derived from glycerol and three fatty acids. Triglycerides are the main constituents of body fat in humans and other animals, as well as vegetable fat. They are also present in the blood to enable the bidirectional transference of adipose fat and blood glucose from the liver, and are a major component of human skin oils (Wikipedia). De novo biosynthesis of triglycerides is also known as the phosphatidic acid pathway, and it is mainly associated with the liver and adipose tissue. All membrane-localized enzymes are coloured dark green in the image. First, dihydroxyacetone phosphate (or glycerone phosphate) from glycolysis is used by the cytosolic enzyme glycerol-3-phosphate dehydrogenase [NAD(+)] to synthesize sn-glycerol 3-phosphate. Second, the mitochondrial outer membrane enzyme glycerol-3-phosphate acyltransferase esterifies an acyl-group to the sn-1 position of sn-glycerol 3-phosphate to form 1-acyl-sn-glycerol 3-phosphate (lysophosphatidic acid or LPA). The next three steps are localized to the endoplasmic reticulum membrane. The enzyme 1-acyl-sn-glycerol-3-phosphate acyltransferase converts LPA into phosphatidic acid (1,2-diacyl-sn-glycerol 3-phosphate) by esterifying an acyl-group to the sn-2 position of the glycerol backbone. Next, magnesium-dependent phosphatidate phosphatase catalyzes the conversion of phosphatidic acid into diacylglycerol. Last, the enzyme diacylglycerol O-acyltransferase synthesizes triacylglycerol from diacylglycerol and a fatty acyl-CoA.

Reactions and transport
1. NADH + Dihydroxyacetone phosphate + Hydrogen Ion => NAD + Glycerol 3-phosphate; enzyme: Glycerol-3-phosphate dehydrogenase [NAD(+)], cytoplasmic (Gpd1)
2. Linoleoyl-CoA + Glycerol 3-phosphate => Coenzyme A + LPA(18:2(9Z,12Z)/0:0); enzyme: Glycerol-3-phosphate acyltransferase 1, mitochondrial (Gpam)
3. Transport: LPA(18:2(9Z,12Z)/0:0) [Mitochondrial Outer Membrane] => LPA(18:2(9Z,12Z)/0:0) [Endoplasmic Reticulum Membrane]
4. Eicosanoyl-CoA + LPA(18:2(9Z,12Z)/0:0) => Coenzyme A + PA(18:2(9Z,12Z)/20:0); enzyme: 1-acyl-sn-glycerol-3-phosphate acyltransferase beta (Agpat2)
5. PA(18:2(9Z,12Z)/20:0) + Water => DG(18:2(9Z,12Z)/20:0/0:0) + Phosphate; enzyme: Phosphatidate phosphatase LPIN1 (Lpin1)
6. Meadoyl-CoA + DG(18:2(9Z,12Z)/20:0/0:0) => TG(18:2(9Z,12Z)/20:0/20:3(5Z,8Z,11Z)) + Coenzyme A; enzyme: Diacylglycerol O-acyltransferase 1 (Dgat1)

Linked pathways
Glycolysis via Dihydroxyacetone phosphate

Proteins
Diacylglycerol O-acyltransferase 1 (Dgat1, Q9Z2A7); Glycerol-3-phosphate acyltransferase 1, mitochondrial (Gpam, Q61586); Phosphatidate phosphatase LPIN1 (Lpin1, Q91ZP3); 1-acyl-sn-glycerol-3-phosphate acyltransferase beta (Agpat2, Q8K3K7); Glycerol-3-phosphate dehydrogenase [NAD(+)], cytoplasmic (Gpd1, P13707)

Metabolites
Coenzyme A; DG(18:2(9Z,12Z)/20:0/0:0); Dihydroxyacetone phosphate; Eicosanoyl-CoA; Glycerol 3-phosphate; Hydrogen Ion; LPA(18:2(9Z,12Z)/0:0); Linoleoyl-CoA; Meadoyl-CoA; NAD; NADH; PA(18:2(9Z,12Z)/20:0); Phosphate; TG(18:2(9Z,12Z)/20:0/20:3(5Z,8Z,11Z)); Water

References
PMID 8944226, PMID 3027100, PMID 3755721, PMID 3015943, PMID 11792863, PMID 11138012, PMID 16141072